Tyrosine  Tryptophan  and Phenylalanine Metabolism in an organism or community that the file does not name
Subsystem of iEB458 (Fxe/biomodels), a genome-scale metabolic model of an organism or community that the file does not name. It holds 19 reactions and 20 genes.

- D Erythrose 4 phosphate + H2O + Phosphoenolpyruvate => 2 Dehydro 3 deoxy D arabino heptonate 7 phosphate + Phosphate in the cytosol. 3 deoxy D arabino heptulosonate 7 phosphate synthetase (EC 4.1.2.15), encoded by SGL12990 or SGL18780 or SGL30780c.
- 2 Dehydro 3 deoxy D arabino heptonate 7 phosphate => 3 Dehydroquinate + Phosphate in the cytosol. 3 dehydroquinate synthase (EC 4.2.3.4), encoded by SGL53370c.
- 3 Dehydroquinate <=> 3 Dehydroshikimate + H2O in the cytosol. 3 dehydroquinate dehydratase (EC 4.2.1.10), encoded by SGL03360c.
- 3 Dehydroshikimate + H + Nicotinamide adenine dinucleotide phosphate reduced <=> Nicotinamide adenine dinucleotide phosphate + Shikimate in the cytosol. shikimate dehydrogenase (EC 1.1.1.25), encoded by SGL52350c.
- ATP + Shikimate => ADP + H + Shikimate 5 phosphate in the cytosol. shikimate kinase (EC 2.7.1.71), encoded by SGL53380c or SGL14360.
- Phosphoenolpyruvate + Shikimate 5 phosphate <=> 5 O 1 Carboxyvinyl 3 phosphoshikimate + Phosphate in the cytosol. 3 phosphoshikimate 1 carboxyvinyltransferase (EC 2.5.1.19), encoded by SGL21130.
- 5 O 1 Carboxyvinyl 3 phosphoshikimate => chorismate + Phosphate in the cytosol. chorismate synthase (EC 4.2.3.5), encoded by SGL36640c.
- chorismate + L Glutamine => Anthranilate + L Glutamate + H + Pyruvate in the cytosol. anthranilate synthase (EC 4.1.3.27), encoded by SGL30030c and SGL30050c.
- Anthranilate + 5 Phospho alpha D ribose 1 diphosphate => Diphosphate + N 5 Phospho D ribosyl anthranilate in the cytosol. anthranilate phosphoribosyltransferase (EC 2.4.2.18), encoded by SGL30030c.
- N 5 Phospho D ribosyl anthranilate => 1 2 Carboxyphenylamino 1 deoxy D ribulose 5 phosphate in the cytosol. phosphoribosylanthranilate isomerase irreversible (EC 5.3.1.24), encoded by SGL30020c.
- 1 2 Carboxyphenylamino 1 deoxy D ribulose 5 phosphate + H => C 3 Indolyl glycerol 3 phosphate + CO2 + H2O in the cytosol. indole 3 glycerol phosphate synthase (EC 4.1.1.48), encoded by SGL30020c.
- C 3 Indolyl glycerol 3 phosphate + L Serine => Glyceraldehyde 3 phosphate + H2O + L Tryptophan in the cytosol. tryptophan synthase indoleglycerol phosphate (EC 4.2.1.20), encoded by SGL30000c and SGL30010c.
- C 3 Indolyl glycerol 3 phosphate => Glyceraldehyde 3 phosphate + Indole in the cytosol. tryptophan synthase indoleglycerol phosphate (EC 4.2.1.20), encoded by SGL30000c and SGL30010c.
- Indole + L Serine => H2O + L Tryptophan in the cytosol. tryptophan synthase indole (EC 4.2.1.20), encoded by SGL30000c and SGL30010c.
- 2 Oxoglutarate + L Phenylalanine <=> L Glutamate + Phenylpyruvate in the cytosol. phenylalanine transaminase (EC 2.6.1.58), encoded by SGL49810c or SGL55040c or SGL21400c.
- 2 Oxoglutarate + L Tyrosine <=> 3 4 Hydroxyphenyl pyruvate + L Glutamate in the cytosol. tyrosine transaminase (EC 2.6.1.5), encoded by SGL49810c or SGL21400c.
- chorismate => Prephenate in the cytosol. chorismate mutase (EC 5.4.99.5), encoded by SGL13010c or SGL13000.
- Nicotinamide adenine dinucleotide + Prephenate => 3 4 Hydroxyphenyl pyruvate + CO2 + Nicotinamide adenine dinucleotide reduced in the cytosol. prephenate dehydrogenase (EC 1.3.1.12), encoded by SGL13000.
- H + Prephenate => CO2 + H2O + Phenylpyruvate in the cytosol. prephenate dehydratase (EC 4.2.1.51), encoded by SGL13010c.